One subsystem of KBase model GCF_000016085.1, a genome-scale metabolic model of Chlorobium phaeovibrioides DSM 265: 7 reactions and 12 genes.
The model file names no subsystems; reactions are grouped by the subsystem or pathway that their identifiers have in BiGG, VMH, KEGG or MetaCyc, so a group may be only a fragment of its pathway.

1. hydrogenase (ubiquinone-8: 2 protons), EC 1.18.99.1
   2 H+ [cytosol] + H2 [cytosol] + Ubiquinone-8 [cytosol] => 2 H+ [extracellular space] + Ubiquinol-8 [cytosol]
   Genes: CVIB_RS02720

2. succinate dehyrdogenase
   FADH2 + Ubiquinone-8 => FAD + H+ + Ubiquinol-8  (cytosol)
   Genes: CVIB_RS08880 and CVIB_RS08455 and CVIB_RS08460 and CVIB_RS08885

3. quinone reductase, EC 1.6.5.2, 1.6.5.3
   NADH + H+ + 2-Demethylmenaquinone 8 => NAD + 2-Demethylmenaquinol 8  (cytosol)
   Genes: CVIB_RS07090

4. NADH dehydrogenase (demethylmenaquinone-8 & 2.8 protons), EC 1.6.5.3
   NADH [cytosol] + 3.8 H+ [cytosol] + 2-Demethylmenaquinone 8 [cytosol] <=> NAD [cytosol] + 2.8 H+ [extracellular space] + 2-Demethylmenaquinol 8 [cytosol]
   Genes: CVIB_RS08215

5. NADH dehydrogenase (menaquinone-8 & 0 protons), EC 1.6.5.3
   NADH + H+ + Menaquinone 8 => NAD + Menaquinol 8  (cytosol)
   Genes: CVIB_RS07090

6. cytochrome oxidase bd (menaquinol-8: 2 protons)
   0.5 O2 [cytosol] + 2 H+ [cytosol] + Menaquinol 8 [cytosol] => H2O [cytosol] + 2 H+ [extracellular space] + Menaquinone 8 [cytosol]
   Genes: CVIB_RS07730 or CVIB_RS02720 or CVIB_RS07735 or CVIB_RS02715 or CVIB_RS08890 or CVIB_RS08450

7. NADH dehydrogenase (menaquinone-8 & 2 protons), EC 1.6.5.3
   NADH [cytosol] + 3 H+ [cytosol] + Menaquinone 8 [cytosol] => NAD [cytosol] + 2 H+ [extracellular space] + Menaquinol 8 [cytosol]
   Genes: CVIB_RS08215

Subsystem: Oxidative Phosphorylation